One subsystem of AGORA2 Streptococcus mutans NCTC 11060, a genome-scale metabolic model of Streptococcus mutans NCTC 11060, version 2.01: 18 reactions and 20 genes.

1. 5aizc decarboxylase, EC 4.1.1.21
   5-amino-1-(5-phospho-D-ribosyl)imidazole-4-carboxylate + H+ => 5-amino-1-(5-phospho-D-ribosyl)imidazole + CO2  (cytosol)
   Genes: (D821_RS09305 and D821_RS09300) or D821_RS09300 or D821_RS09305

2. 5-Hydroxyisourate amidohydrolase
   5-Hydroxyisourate + H2O <=> 5-Hydroxy-2-oxo-4-ureido-2,5-dihydro-1H-imidazole-5-carboxylate + H+  (cytosol)
   Genes: WP_002312851.1 or D821_RS04170

3. Adenosine Deaminase, EC 3.5.4.4
   Adenosine + H2O + H+ => Inosine + Ammonium  (cytosol)
   Genes: D821_RS03780 or WP_002267283.1

4. Purine-Nucleoside Phosphorylase (Inosine), EC 2.4.2.1, 2.4.2.15
   Inosine + phosphate <=> Hypoxanthine + alpha-D-Ribose 1-phosphate  (cytosol)
   Genes: (D821_RS04105 or D821_RS04095) or (WP_032527677.1 or WP_002273316.1 or WP_002268687.1)

5. Purine-Nucleoside Phosphorylase (Deoxyinosine), EC 2.4.2.1, 2.4.2.4
   Deoxyinosine + phosphate <=> 2-Deoxy-D-ribose 1-phosphate + Hypoxanthine  (cytosol)
   Genes: (D821_RS04095 or D821_RS04105) or (WP_032527677.1 or WP_002273316.1 or WP_002268687.1)

6. Purine-Nucleoside Phosphorylase (Deoxyadenosine), EC 2.4.2.1
   2-deoxyadenosine + phosphate <=> 2-Deoxy-D-ribose 1-phosphate + Adenine  (cytosol)
   Genes: (D821_RS04095 or D821_RS04105) or (WP_002268687.1 or WP_032527677.1 or WP_002273316.1)

7. Purine-Nucleoside Phosphorylase (Deoxyguanosine), EC 2.4.2.1, 2.4.2.4
   Deoxyguanosine + phosphate <=> 2-Deoxy-D-ribose 1-phosphate + Guanine  (cytosol)
   Genes: (D821_RS04095 or D821_RS04105) or (WP_002268687.1 or WP_032527677.1 or WP_002273316.1)

8. Guanine Deaminase, EC 3.5.4.3
   Guanine + H2O + H+ => Ammonium + Xanthine  (cytosol)
   Genes: WP_002267283.1 or D821_RS03780

9. Xanthine hydrolysis
   H2O + Xanthine <=> 5-Ureido-4-imidazole carboxylate + H+  (cytosol)
   Genes: D821_RS04150

10. 5-Ureido-4-imidazole carboxylate hydrolase
   5-Ureido-4-imidazole carboxylate + H2O + 2 H+ <=> 4-Amino-5-imidazolecarboxylic acid + CO2 + Ammonium  (cytosol)
   Genes: D821_RS08430 or aguA

11. Xanthine phosphoribosyltransferase, reversible, EC 2.4.2.22, 2.4.2.8
   Diphosphate + Xanthosine 5-phosphate <=> 5-Phospho-alpha-D-ribose 1-diphosphate + Xanthine  (cytosol)
   Genes: hpt or D821_RS09535

12. Xanthine:NAD+ Oxidoreductase, EC 1.17.1.4
   H2O + NAD+ + Xanthine => H+ + NADH + Urate  (cytosol)
   Genes: unknown genes and D821_RS00505

13. Urate-3-ribonucleoside:orthophosphate D-ribosyltransferase
   phosphate + Urate-3-ribonucleoside <=> alpha-D-Ribose 1-phosphate + Urate  (cytosol)
   Genes: D821_RS04550 or WP_002280629.1

14. Purine nucleoside:orthophosphate ribosyltransferase
   Nebularine + phosphate <=> Purine + alpha-D-Ribose 1-phosphate  (cytosol)
   Genes: WP_002268687.1 or WP_032527677.1 or WP_002273316.1

15. Purine-Nucleoside Phosphorylase (Guanosine), EC 2.4.2.1, 2.4.2.15
   Guanosine + phosphate <=> Guanine + alpha-D-Ribose 1-phosphate  (cytosol)
   Genes: (D821_RS04095 or D821_RS04105) or (WP_002268687.1 or WP_032527677.1 or WP_002273316.1)

16. N-Formiminoglycine hydroxylase
   N-Formimidoylglycine <=> 4-Imidazolone + H2O + H+  (cytosol)
   Genes: D821_RS04150

17. 5-Nucleotidase (IMP), EC 3.1.3.5, 3.1.3.99
   H2O + IMP => Inosine + phosphate  (cytosol)
   Genes: D821_RS04175

18. Ureidoglycine aminohydrolase, EC 3.5.3.26
   H2O + Ureidoglycine <=> Ammonium + (-)-Ureidoglycolate  (cytosol)
   Genes: aguA or D821_RS08430

Genes: D821_RS09305, D821_RS09300, WP_002312851.1, D821_RS04170, D821_RS03780, WP_002267283.1, D821_RS04150, D821_RS04175, WP_002268687.1, WP_032527677.1, WP_002273316.1, D821_RS04095, D821_RS04105, D821_RS08430, aguA, D821_RS04550, WP_002280629.1, hpt, D821_RS09535, D821_RS00505

Subsystem: Purine catabolism